THF biosynthesis in an organism or community that the file does not name
Subsystem of Model Exported from COBRA Toolbox (emilpaulitz/PCM), a genome-scale metabolic model of an organism or community that the file does not name. It holds 6 reactions and 8 genes.

1. Tr_THF
   5,6,7,8-Tetrahydrofolate [cytosol] + THF biosynthesis ex-/import constraint [chloroplast] <=> 5,6,7,8-Tetrahydrofolate [chloroplast]
   Note: 10.1111/j.1399-3054.2006.00587.x

2. Folylpolyglutamate synthase, second glutamate (R00942), EC 6.3.2.17
   Adenosine 5-triphosphate + Glutamate + 2 H+, proton + 5,6,7,8-Tetrahydrofolate <=> Adenosine 5-diphosphate + Orthophosphate + THF-L-glutamate; Tetrahydropteroyldiglutamate;  (chloroplast)
   KEGG R00942; MetaNetX MNXR143412

3. Folylpolyglutamate synthase, third glutamate (R04241), EC 6.3.2.17
   Adenosine 5-triphosphate + Glutamate + THF-L-glutamate; Tetrahydropteroyldiglutamate; <=> Adenosine 5-diphosphate + Orthophosphate + Tetrahydropteroyltri-L-glutamate  (chloroplast)
   KEGG R04241

4. chorismate:L-glutamine aminotransferase; 2.6.1.85 (R01716)
   Glutamine + H+, proton + Chorismate => Glutamate + 4-Amino-4-deoxychorismate  (chloroplast)
   Genes: ATTul_0_2G28140
   Rhea 11672, 11673; KEGG R01716; MetaNetX MNXR95440

5. 4-amino-4-deoxychorismate pyruvate-lyase; 4.1.3.38 (R05553)
   4-Amino-4-deoxychorismate => Pyruvate + H+, proton + 4-Aminobenzoate; p-ABA  (chloroplast)
   Genes: (At1g24807 and ATTul_0_2G28870 and At3g55870 and At5g57890) or (At1g24909 and ATTul_0_2G28870 and At3g55870 and At5g57890) or (At1g25220 and ATTul_0_2G28870 and At3g55870 and At5g57890) or (At1g24807 and ATTul_0_2G28870 and At5g05730 and At5g57890) or (At1g24909 and ATTul_0_2G28870 and At5g05730 and At5g57890) or (At1g25220 and ATTul_0_2G28870 and At5g05730 and At5g57890)
   Rhea 16201, 16202; KEGG R05553; MetaNetX MNXR95436

6. p-ABA transporter, precursor for THF production (Tr_pABA)
   4-Aminobenzoate; p-ABA [chloroplast] => 4-Aminobenzoate; p-ABA [cytosol] + THF biosynthesis ex-/import constraint [chloroplast]
   Note: 10.1111/j.1399-3054.2006.00587.x

Genes: ATTul_0_2G28140, At1g24807, ATTul_0_2G28870, At3g55870, At5g57890, At1g24909, At1g25220, At5g05730